One subsystem of AGORA2 Enterococcus faecium VAN 332, a genome-scale metabolic model of Enterococcus faecium VAN 332, version 2.01: 6 reactions and 8 genes.

1. Alanine Racemase, EC 5.1.1.1
   L-alanine <-> D-alanine  (cytosol)
   Genes: 1157468.3.202.peg
   Rhea 20252; KEGG R00401; MetaNetX MNXR95693

2. D-alanine--D-alanine ligase (EC 6.3.2.4)
   2 D-alanine + ATP -> ADP + D-Alanyl-D-alanine + H+ + phosphate  (cytosol)
   MetaNetX MNXR614

3. Argininosuccinate Lyase, EC 4.3.2.1
   N(omega)-(L-Arginino)succinate <-> L-arginine + Fumarate  (cytosol)
   Genes: 1157468.3.1931_25.peg
   Rhea 24023; KEGG R01086; MetaNetX MNXR95948

4. Asparagine Synthase (Glutamine-Hydrolysing), EC 6.3.5.4
   L-aspartate + ATP + L-glutamine + H2O -> AMP + L-asparagine + L-glutamate + H+ + Diphosphate  (cytosol)
   Genes: 1157468.3.1417_11.peg
   Rhea 12231; KEGG R00578; MetaNetX MNXR96059

5. L-Asparagine Amidohydrolase / Cyanoamino Acid Metabolism / Nitrogen Metabolism Ec:3.5.1.1 Ec:3.5.1.38
   L-asparagine + H2O -> L-aspartate + Ammonium  (cytosol)
   Genes: 1157468.3.2435_15.peg
   MetaNetX MNXR81754

6. Aspartate Transaminase, EC 2.6.1.1
   2-Oxoglutarate + L-aspartate <-> L-glutamate + Oxaloacetate  (cytosol)
   Genes: 1157468.3.1129.peg or 1157468.3.1302.peg or 1157468.3.762.peg or 1157468.3.929.peg
   Rhea 21827; KEGG R00355; MetaNetX MNXR96079

Subsystem: Alanine and aspartate metabolism